Cofactor and Prosthetic Group Biosynthesis in Johnsonella ignava ATCC 51276
Subsystem of EMBL GEMs Johnsonella ignava ATCC 51276, a genome-scale metabolic model of Johnsonella ignava ATCC 51276. It holds 60 reactions and 43 genes.
The model file names no subsystems; reactions are grouped by the subsystem or pathway that their identifiers have in BiGG, VMH, KEGG or MetaCyc, so a group may be only a fragment of its pathway.

- 2-Demethylmenaquinone 8 + S-Adenosyl-L-methionine -> S-Adenosyl-L-homocysteine + H+ + Menaquinone 8 in the cytosol. S-adenosylmethione:2-demethylmenaquinone methyltransferase, encoded by WP_005539791.1 or WP_005541730.1.
- D-Ribulose 5-phosphate -> 3,4-dihydroxy-2-butanone 4-phosphate + Formate + H+ in the cytosol. 3,4-Dihydroxy-2-butanone-4-phosphate synthase (EC 4.1.99.12), encoded by WP_005541584.1.
- 4-(1-D-Ribitylamino)-5-aminouracil + 3,4-dihydroxy-2-butanone 4-phosphate -> 6,7-Dimethyl-8-(1-D-ribityl)lumazine + 2 H2O + Phosphate in the cytosol. Riboflavin synthase (EC 2.5.1.78), encoded by WP_005541585.1 or (WP_005541581.1 and WP_005541585.1).
- 2 6,7-Dimethyl-8-(1-D-ribityl)lumazine -> 4-(1-D-Ribitylamino)-5-aminouracil + Riboflavin in the cytosol. Riboflavin synthase (EC 2.5.1.9), encoded by WP_005541581.1 and WP_005541585.1.
- ATP + Riboflavin -> ADP + FMN + H+ in the cytosol. Riboflavin kinase (EC 2.7.1.26), encoded by WP_005540382.1.
- ATP + FMN + H+ -> FAD + Diphosphate in the cytosol. FMN adenylyltransferase (EC 2.7.7.2), encoded by WP_005540382.1.
- FMN + H+ + NADH -> Reduced FMN + NAD+ in the cytosol. FMN reductase (EC 1.5.1.42), encoded by WP_005538998.1.
- 7,8-Dihydrofolate + H+ + NADPH <-> NADP+ + 5,6,7,8-Tetrahydrofolate in the cytosol. Dihydrofolate reductase (EC 1.5.1.3), encoded by WP_005538969.1.
- Oxidized glutathione + H+ + NADPH <-> 2 Reduced glutathione + NADP+ in the cytosol. Glutathione oxidoreductase (EC 1.8.1.7), encoded by WP_005541539.1.
- GTP + 3 H2O -> 2,5-Diamino-6-(ribosylamino)-4-(3H)-pyrimidinone 5'-phosphate + Formate + 2 H+ + Diphosphate in the cytosol. GTP cyclohydrolase II (25drapp) (EC 3.5.4.25), no gene assigned.
- 2,5-Diamino-6-(ribosylamino)-4-(3H)-pyrimidinone 5'-phosphate + H+ + H2O -> 5-Amino-6-(5'-phosphoribosylamino)uracil + Ammonium in the cytosol. Diaminohydroxyphosphoribosylaminopryrimidine deaminase (25drapp) (EC 3.5.4.26), encoded by WP_005541579.1.
- 5-Amino-6-(5'-phosphoribosylamino)uracil + H+ + NADPH -> 5-Amino-6-(5'-phosphoribitylamino)uracil + NADP+ in the cytosol. 5-amino-6-(5-phosphoribosylamino)uracil reductase (EC 1.1.1.193), encoded by WP_005541579.1.
- 5-Amino-6-(5'-phosphoribitylamino)uracil + H2O -> 4-(1-D-Ribitylamino)-5-aminouracil + Phosphate in the cytosol. Pyrimidine phosphatase (EC 3.1.3.-), no gene assigned.
- ATP + GTP -> AMP + Guanosine 3'-diphosphate 5'-triphosphate + H+ in the cytosol. GTP diphosphokinase (EC 2.7.6.5), encoded by WP_005540249.1 or WP_005541020.1.
- Guanosine 3'-diphosphate 5'-triphosphate + H2O -> GTP + Diphosphate in the cytosol. Guanosine 3'-diphosphate 5'-triphosphate 3'-diphosphatase (EC 3.1.7.2), no gene assigned.
- 4-Methyl-5-(2-hydroxyethyl)-thiazole + ATP -> 4-Methyl-5-(2-phosphoethyl)-thiazole + ADP + H+ in the cytosol. Hydroxyethylthiazole kinase (EC 2.7.1.50), encoded by WP_005539085.1.
- 2-Methyl-4-amino-5-hydroxymethylpyrimidine diphosphate + 4-Methyl-5-(2-phosphoethyl)-thiazole + H+ -> Diphosphate + Thiamin monophosphate in the cytosol. Thiamine-phosphate diphosphorylase (EC 2.5.1.3), encoded by WP_005539087.1 or WP_005539088.1 or WP_005540744.1.
- ATP + Thiamin monophosphate -> ADP + Thiamine diphosphate in the cytosol. Thiamine-phosphate kinase (EC 2.7.4.16), no gene assigned.
- 2 H2O + Thiamine diphosphate -> H+ + 2 Phosphate + Thiamin in the cytosol. Acidphosphatase (EC 3.1.3.2), no gene assigned.
- 4-Amino-5-hydroxymethyl-2-methylpyrimidine + ATP -> 4-Amino-2-methyl-5-phosphomethylpyrimidine + ADP + H+ in the cytosol. Hydroxymethylpyrimidine kinase (ATP) (EC 2.7.1.49), encoded by WP_005539087.1.
- 4-Amino-2-methyl-5-phosphomethylpyrimidine + ATP -> 2-Methyl-4-amino-5-hydroxymethylpyrimidine diphosphate + ADP in the cytosol. Phosphomethylpyrimidine kinase (EC 2.7.4.7), encoded by WP_005539087.1.
- H2O + NAD+ -> AMP + 2 H+ + NMN in the cytosol. NAD diphosphatase (EC 3.6.1.9), encoded by WP_005539224.1 or WP_005541603.1.
- ATP + H+ + NMN -> NAD+ + Diphosphate in the cytosol. Nicotinamide-nucleotide adenylyltransferase (EC 2.7.7.18), encoded by WP_005539145.1.
- ATP + NAD+ -> ADP + H+ + NADP+ in the cytosol. NAD kinase (EC 2.7.1.23), encoded by WP_005539415.1.
- ATP + Deamino-NAD+ + Ammonium -> AMP + H+ + NAD+ + Diphosphate in the cytosol. NAD synthase (nh3) (EC 6.3.1.5), encoded by WP_005541684.1.
- O-Succinylbenzoyl-CoA -> CoA + 1,4-Dihydroxy-2-naphthoate in the cytosol. Naphthoate synthase (EC 4.1.3.36), no gene assigned.
- 1,4-Dihydroxy-2-naphthoate + H+ + All-trans-Octaprenyl diphosphate -> 2-Demethylmenaquinol 8 + CO2 + Diphosphate in the cytosol. 1,4-dihydroxy-2-naphthoate octaprenyltransferase (EC 2.5.1.74), no gene assigned.
- ATP + (R)-Pantothenate -> D-4'-Phosphopantothenate + ADP + H+ in the cytosol. Pantothenate kinase (EC 2.7.1.33), encoded by WP_005539739.1.
- D-4'-Phosphopantothenate + CTP + L-Cysteine -> N-((R)-4-Phosphopantothenoyl)-L-cysteine + CMP + H+ + Diphosphate in the cytosol. Phosphopantothenate-cysteine ligase (EC 6.3.2.5), encoded by WP_005539740.1.
- N-((R)-4-Phosphopantothenoyl)-L-cysteine + H+ -> CO2 + Pantetheine 4'-phosphate in the cytosol. Phosphopantothenoylcysteine decarboxylase (EC 4.1.1.36), encoded by WP_005539740.1.
- ATP + H+ + Pantetheine 4'-phosphate -> Dephospho-CoA + Diphosphate in the cytosol. Pantetheine-phosphate adenylyltransferase (EC 2.7.7.3), encoded by WP_005539945.1.
- ATP + Dephospho-CoA -> ADP + CoA + H+ in the cytosol. Dephospho-CoA kinase (EC 2.7.1.24), encoded by WP_005539711.1.
- 4-Hydroxy-L-threonine + ATP -> ADP + H+ + O-Phospho-4-hydroxy-L-threonine in the cytosol. 4-Hydroxy-L-threonine kinase (EC 2.7.1), no gene assigned.
- H2O + O-Phospho-4-hydroxy-L-threonine -> 4-Hydroxy-L-threonine + Phosphate in the cytosol. 4-Hydroxy-L-threonine synthase (EC 4.2.3.1), encoded by WP_005540215.1.
- D-Alanine + Pyridoxal 5'-phosphate -> Pyridoxamine 5'-phosphate + Pyruvate in the cytosol. D-alanine transaminase, encoded by WP_005538992.1.
- H2O + O2 + Pyridoxamine 5'-phosphate -> Hydrogen peroxide + Ammonium + Pyridoxal 5'-phosphate in the cytosol. Pyridoxamine 5'-phosphate oxidase (EC 1.4.3.5), no gene assigned.
- L-Alanine + Pyridoxal 5'-phosphate -> Pyridoxamine 5'-phosphate + Pyruvate in the cytosol. Alanine transaminase, encoded by WP_005538992.1.
- Glyceraldehyde 3-phosphate + H+ + Pyruvate -> CO2 + 1-deoxy-D-xylulose 5-phosphate in the cytosol. 1-deoxy-D-xylulose 5-phosphate synthase (EC 2.2.1.7), encoded by WP_005539418.1.
- 1-deoxy-D-xylulose 5-phosphate + H+ + NADPH -> 2-C-methyl-D-erythritol 4-phosphate + NADP+ in the cytosol. 1-deoxy-D-xylulose reductoisomerase (EC 1.1.1.267), encoded by WP_005539317.1.
- 2-C-methyl-D-erythritol 4-phosphate + CTP + H+ -> 4-(cytidine 5'-diphospho)-2-C-methyl-D-erythritol + Diphosphate in the cytosol. 2-C-methyl-D-erythritol 4-phosphate cytidylyltransferase (EC 2.7.7.60), encoded by WP_005541026.1.
- 4-(cytidine 5'-diphospho)-2-C-methyl-D-erythritol + ATP -> 2-phospho-4-(cytidine 5'-diphospho)-2-C-methyl-D-erythritol + ADP + H+ in the cytosol. 4-(cytidine 5'-diphospho)-2-C-methyl-D-erythritol kinase (EC 2.7.1.148), encoded by WP_005540537.1.
- 2-phospho-4-(cytidine 5'-diphospho)-2-C-methyl-D-erythritol -> 2-C-methyl-D-erythritol 2,4-cyclodiphosphate + CMP in the cytosol. 2-C-methyl-D-erythritol 2,4-cyclodiphosphate synthase (EC 4.6.1.12), encoded by WP_005539033.1.
- 2-C-methyl-D-erythritol 2,4-cyclodiphosphate + NADH -> 1-hydroxy-2-methyl-2-(E)-butenyl 4-diphosphate + H2O + NAD+ in the cytosol. 2C-methyl-D-erythritol 2,4 cyclodiphosphate dehydratase, encoded by WP_005539312.1.
- H+ + 1-hydroxy-2-methyl-2-(E)-butenyl 4-diphosphate + NADH -> Dimethylallyl diphosphate + H2O + NAD+ in the cytosol. 1-hydroxy-2-methyl-2-(E)-butenyl 4-diphosphate reductase (dmpp) (EC 1.17.1.2), encoded by WP_005539401.1 or WP_005539402.1.
- Dimethylallyl diphosphate + Isopentenyl diphosphate -> Geranyl diphosphate + Diphosphate in the cytosol. Dimethylallyltranstransferase (EC 2.5.1.1), encoded by WP_005539420.1.
- Geranyl diphosphate + Isopentenyl diphosphate -> Farnesyl diphosphate + Diphosphate in the cytosol. Geranyltranstransferase (EC 2.5.1.10), encoded by WP_005539420.1.
- Farnesyl diphosphate + 5 Isopentenyl diphosphate -> All-trans-Octaprenyl diphosphate + 5 Diphosphate in the cytosol. Octaprenyl pyrophosphate synthase (EC 2.5.1.90), no gene assigned.
- Farnesyl diphosphate + 8 Isopentenyl diphosphate -> 8 Diphosphate + Undecaprenyl diphosphate in the cytosol. Undecaprenyl diphosphate synthase (EC 2.5.1, 2.5.1.31, 2.5.1.), encoded by WP_005539320.1.
- H+ + 1-hydroxy-2-methyl-2-(E)-butenyl 4-diphosphate + NADH -> H2O + Isopentenyl diphosphate + NAD+ in the cytosol. 1-hydroxy-2-methyl-2-(E)-butenyl 4-diphosphate reductase (ipdp) (EC 1.17.1.2), encoded by WP_005539401.1 or WP_005539402.1.
- H2O + Pyridoxal 5'-phosphate -> Phosphate + Pyridoxal in the cytosol. Pyridoxal 5-phosphate phosphatase (EC 3.1.3.74), encoded by WP_005539675.1.
- ATP + Pyridoxal -> ADP + H+ + Pyridoxal 5'-phosphate in the cytosol. Pyridoxal kinase (EC 2.7.1.35), no gene assigned.
- L-Glutamate 1-semialdehyde <-> 5-Amino-4-oxopentanoate in the cytosol. Glutamate-1-semialdehyde aminotransferase (EC 5.4.3.8), no gene assigned.
- 2 5-Amino-4-oxopentanoate -> H+ + 2 H2O + Porphobilinogen in the cytosol. Porphobilinogen synthase (EC 4.2.1.24), encoded by WP_005540503.1.
- H2O + 4 Porphobilinogen -> Hydroxymethylbilane + 4 Ammonium in the cytosol. Hydroxymethylbilane synthase (EC 4.3.1.8), encoded by WP_005540497.1.
- Hydroxymethylbilane -> H2O + Uroporphyrinogen III in the cytosol. Uroporphyrinogen-III synthase (EC 4.2.1.75), encoded by WP_005540496.1.
- 2 S-Adenosyl-L-methionine + Uroporphyrinogen III -> 2 S-Adenosyl-L-homocysteine + Dihydrosirohydrochlorin + H+ in the cytosol. Uroporphyrinogen methyltransferase (EC 2.1.1.107), encoded by WP_005540496.1 or WP_005540504.1.
- Dihydrosirohydrochlorin + NAD+ -> H+ + NADH + Sirohydrochlorin in the cytosol. Sirohydrochlorin dehydrogenase (NAD) (EC 1.3.1.76), encoded by WP_005540504.1.
- Fe2+ + Sirohydrochlorin -> 3 H+ + Siroheme in the cytosol. Sirohydrochlorin ferrochelatase (EC 4.99.1.4), encoded by WP_005540504.1.
- L-Glutamyl-tRNA(Glu) + H+ + NADPH -> L-Glutamate 1-semialdehyde + NADP+ + TRNA (Glu) in the cytosol. Glutamyl-tRNA reductase (EC 1.2.1.70), no gene assigned.
- ATP + L-Glutamate + TRNA (Glu) -> AMP + L-Glutamyl-tRNA(Glu) + Diphosphate in the cytosol. Glutamyl-tRNA synthetase (EC 6.1.1.24), encoded by WP_005540154.1.

Genes: WP_005540215.1, WP_005538992.1, WP_005539791.1, WP_005541730.1, WP_005541579.1, WP_005540537.1, WP_005541584.1, WP_005538969.1, WP_005539420.1, WP_005539401.1, WP_005539402.1, WP_005539711.1, WP_005539317.1, WP_005539418.1, WP_005540382.1, WP_005538998.1, WP_005540154.1, WP_005541539.1, WP_005540249.1, WP_005541020.1, WP_005539085.1, WP_005540497.1, WP_005539087.1, WP_005539312.1, WP_005539033.1, WP_005541026.1, WP_005539224.1, WP_005541603.1, WP_005539415.1, WP_005541684.1, WP_005539145.1, WP_005539739.1, WP_005540503.1, WP_005539740.1, WP_005539945.1, WP_005539675.1, WP_005541585.1, WP_005541581.1, WP_005540504.1, WP_005539088.1, WP_005540744.1, WP_005539320.1, WP_005540496.1